AGORA2 Escherichia coli P0305260 6: Transport, periplasmatic (part 1 of 5)
Organism: Escherichia coli P0305260 6
1143 reactions.

1. 1,5-Diaminopentane diffusion extracellular to periplasm
   1,5-Diaminopentane [extracellular space] <=> 1,5-Diaminopentane [periplasm]

2. Lysine/Cadaverine antiporter, periplasmatic
   1,5-Diaminopentane [cytosol] + proton [periplasm] + L-lysine [periplasm] <=> 1,5-Diaminopentane [periplasm] + proton [cytosol] + L-lysine [cytosol]

3. L-lysine reversible transport via proton symport, periplasmatic
   proton [periplasm] + L-lysine [periplasm] <=> proton [cytosol] + L-lysine [cytosol]

4. L-lysine transport out via proton antiport (cytoplasm to extracellular), periplasmatic
   proton [periplasm] + L-lysine [cytosol] => proton [cytosol] + L-lysine [periplasm]

5. L-lysine diffusion extracellular to periplasm
   L-lysine [extracellular space] <=> L-lysine [periplasm]

6. 1,5-Diaminopentane (cadaverine) export, periplasmatic
   1,5-Diaminopentane [cytosol] => 1,5-Diaminopentane [periplasm]

7. 1-hydroxy S-ibuprofen-glucuronide diffusion extracellular to periplasm
   1-hydroxy S-ibuprofen-glucuronide [extracellular space] <=> 1-hydroxy S-ibuprofen-glucuronide [periplasm]

8. Glucuronate transport in via proton symport (in),1-hydroxy S-ibuprofen-glucuronide, periplasmatic
   1-hydroxy S-ibuprofen-glucuronide [periplasm] + proton [periplasm] => 1-hydroxy S-ibuprofen-glucuronide [cytosol] + proton [cytosol]

9. beta-glucuronidase reaction product export,1-hydroxy S-ibuprofen, periplasmatic
   1-hydroxy S-ibuprofen [cytosol] => 1-hydroxy S-ibuprofen [periplasm]

10. 1-hydroxy S-ibuprofen diffusion extracellular to periplasm
   1-hydroxy S-ibuprofen [extracellular space] <=> 1-hydroxy S-ibuprofen [periplasm]

11. 1-OH-midazolam-glucuronide diffusion extracellular to periplasm
   1-OH-midazolam-glucuronide [extracellular space] <=> 1-OH-midazolam-glucuronide [periplasm]

12. Glucuronate transport in via proton symport 1-OH-midazolam-glucuronide, periplasmatic
   1-OH-midazolam-glucuronide [periplasm] + proton [periplasm] => 1-OH-midazolam-glucuronide [cytosol] + proton [cytosol]

13. beta-glucuronidase reaction product export 1-OH-midazolam, periplasmatic
   1-OH-midazolam [cytosol] => 1-OH-midazolam [periplasm]

14. 1-OH-midazolam diffusion extracellular to periplasm
   1-OH-midazolam [extracellular space] <=> 1-OH-midazolam [periplasm]

15. 2-Dehydro-3-deoxy-D-gluconate diffusion extracellular to periplasm
   2-Dehydro-3-deoxy-D-gluconate [extracellular space] <=> 2-Dehydro-3-deoxy-D-gluconate [periplasm]

16. 2-dehydro-3-deoxy-D-gluconate transport via proton symport, reversible, periplasmatic
   2-Dehydro-3-deoxy-D-gluconate [periplasm] + proton [periplasm] <=> 2-Dehydro-3-deoxy-D-gluconate [cytosol] + proton [cytosol]

17. 2-Demethylmenaquinone 8 diffusion extracellular to periplasm
   2-Demethylmenaquinone 8 [extracellular space] <=> 2-Demethylmenaquinone 8 [periplasm]

18. 2-Demethylmenaquinone 8 uptake via ABC transporter, periplasmatic
   2-Demethylmenaquinone 8 [periplasm] + ATP [cytosol] + Water [cytosol] => 2-Demethylmenaquinone 8 [cytosol] + ADP [cytosol] + proton [cytosol] + hydrogenphosphate [cytosol]

19. 2-hydroxy-atorvastatin-acyl-glucuronide diffusion extracellular to periplasm
   2-hydroxy-atorvastatin-acyl-glucuronide [extracellular space] <=> 2-hydroxy-atorvastatin-acyl-glucuronide [periplasm]

20. Glucuronate transport in via proton symport 2-hydroxy-atorvastatin-acyl-glucuronide, periplasmatic
   2-hydroxy-atorvastatin-acyl-glucuronide [periplasm] + proton [periplasm] => 2-hydroxy-atorvastatin-acyl-glucuronide [cytosol] + proton [cytosol]

21. beta-glucuronidase reaction product export 2-hydroxy-atorvastatin-acid / ortho-hydroxy-atorvastatin acid, periplasmatic
   2-hydroxy-atorvastatin-acid / ortho-hydroxy-atorvastatin acid [cytosol] => 2-hydroxy-atorvastatin-acid / ortho-hydroxy-atorvastatin acid [periplasm]

22. 2-hydroxy-atorvastatin-acid / ortho-hydroxy-atorvastatin acid diffusion extracellular to periplasm
   2-hydroxy-atorvastatin-acid / ortho-hydroxy-atorvastatin acid [extracellular space] <=> 2-hydroxy-atorvastatin-acid / ortho-hydroxy-atorvastatin acid [periplasm]

23. 2-hydroxy-atorvastatin-lactone-glucuronide diffusion extracellular to periplasm
   2-hydroxy-atorvastatin-lactone-glucuronide [extracellular space] <=> 2-hydroxy-atorvastatin-lactone-glucuronide [periplasm]

24. Glucuronate transport in via proton symport 2-hydroxy-atorvastatin-lactone-glucuronide, periplasmatic
   2-hydroxy-atorvastatin-lactone-glucuronide [periplasm] + proton [periplasm] => 2-hydroxy-atorvastatin-lactone-glucuronide [cytosol] + proton [cytosol]

25. beta-glucuronidase reaction product export 2-hydroxy-atorvastatin-lactone / ortho-hydroxy-atorvastatin lactone, periplasmatic
   2-hydroxy-atorvastatin-lactone / ortho-hydroxy-atorvastatin lactone [cytosol] => 2-hydroxy-atorvastatin-lactone / ortho-hydroxy-atorvastatin lactone [periplasm]

26. 2-hydroxy-atorvastatin-lactone / ortho-hydroxy-atorvastatin lactone diffusion extracellular to periplasm
   2-hydroxy-atorvastatin-lactone / ortho-hydroxy-atorvastatin lactone [extracellular space] <=> 2-hydroxy-atorvastatin-lactone / ortho-hydroxy-atorvastatin lactone [periplasm]

27. 2-hydroxy S-ibuprofen-glucuronide diffusion extracellular to periplasm
   2-hydroxy S-ibuprofen-glucuronide [extracellular space] <=> 2-hydroxy S-ibuprofen-glucuronide [periplasm]

28. Glucuronate transport in via proton symport (in),2-hydroxy S-ibuprofen-glucuronide, periplasmatic
   2-hydroxy S-ibuprofen-glucuronide [periplasm] + proton [periplasm] => 2-hydroxy S-ibuprofen-glucuronide [cytosol] + proton [cytosol]

29. beta-glucuronidase reaction product export,2-hydroxy-S-ibuprofen, periplasmatic
   2-hydroxy-S-ibuprofen [cytosol] => 2-hydroxy-S-ibuprofen [periplasm]

30. 2-hydroxy-S-ibuprofen diffusion extracellular to periplasm
   2-hydroxy-S-ibuprofen [extracellular space] <=> 2-hydroxy-S-ibuprofen [periplasm]

31. 2-Hydroxyphenylacetate diffusion extracellular to periplasm
   2-Hydroxyphenylacetate [extracellular space] <=> 2-Hydroxyphenylacetate [periplasm]

32. 2-Hydroxyphenylacetate transport in via proton symport reversible, periplasmatic
   2-Hydroxyphenylacetate [periplasm] + proton [periplasm] <=> 2-Hydroxyphenylacetate [cytosol] + proton [cytosol]

33. 2-Oxobutanoate diffusion extracellular to periplasm
   2-Oxobutanoate [extracellular space] <=> 2-Oxobutanoate [periplasm]

34. 2-Oxobutanoate transport via proton symport, reversible, periplasmatic
   2-Oxobutanoate [periplasm] + proton [periplasm] <=> 2-Oxobutanoate [cytosol] + proton [cytosol]

35. 2-Hydroxy Carbamazepine Glucuronide diffusion extracellular to periplasm
   2-Hydroxy Carbamazepine Glucuronide [extracellular space] <=> 2-Hydroxy Carbamazepine Glucuronide [periplasm]

36. Glucuronate transport in via proton symport 2-Hydroxy Carbamazepine Glucuronide, periplasmatic
   2-Hydroxy Carbamazepine Glucuronide [periplasm] + proton [periplasm] => 2-Hydroxy Carbamazepine Glucuronide [cytosol] + proton [cytosol]

37. beta-glucuronidase reaction product export 2-Hydroxycarbamazepine, periplasmatic
   2-Hydroxycarbamazepine [cytosol] => 2-Hydroxycarbamazepine [periplasm]

38. 2-Hydroxycarbamazepine diffusion extracellular to periplasm
   2-Hydroxycarbamazepine [extracellular space] <=> 2-Hydroxycarbamazepine [periplasm]

39. 2-Hydroxymetronidazole Glucuronide diffusion extracellular to periplasm
   2-Hydroxymetronidazole Glucuronide [extracellular space] <=> 2-Hydroxymetronidazole Glucuronide [periplasm]

40. Glucuronate transport in via proton symport 2-Hydroxymetronidazole Glucuronide, periplasmatic
   2-Hydroxymetronidazole Glucuronide [periplasm] + proton [periplasm] => 2-Hydroxymetronidazole Glucuronide [cytosol] + proton [cytosol]

41. beta-glucuronidase reaction product export 2-Hydroxymetronidazole, periplasmatic
   2-Hydroxymetronidazole [cytosol] => 2-Hydroxymetronidazole [periplasm]

42. 2-Hydroxymetronidazole diffusion extracellular to periplasm
   2-Hydroxymetronidazole [extracellular space] <=> 2-Hydroxymetronidazole [periplasm]

43. L-dopa diffusion extracellular to periplasm
   L-dopa [extracellular space] <=> L-dopa [periplasm]

44. L-Dopa/Dopamine antiport, periplasmatic
   L-dopa [periplasm] + Dopamine [cytosol] <=> L-dopa [cytosol] + Dopamine [periplasm]

45. Dopamine diffusion extracellular to periplasm
   Dopamine [extracellular space] <=> Dopamine [periplasm]

46. 3-hydroxy S-ibuprofen-glucuronide diffusion extracellular to periplasm
   3-hydroxy S-ibuprofen-glucuronide [extracellular space] <=> 3-hydroxy S-ibuprofen-glucuronide [periplasm]

47. Glucuronate transport in via proton symport (in),3-hydroxy S-ibuprofen-glucuronide, periplasmatic
   3-hydroxy S-ibuprofen-glucuronide [periplasm] + proton [periplasm] => 3-hydroxy S-ibuprofen-glucuronide [cytosol] + proton [cytosol]

48. beta-glucuronidase reaction product export,3-hydroxy S-ibuprofen, periplasmatic
   3-hydroxy S-ibuprofen [cytosol] => 3-hydroxy S-ibuprofen [periplasm]

49. 3-hydroxy S-ibuprofen diffusion extracellular to periplasm
   3-hydroxy S-ibuprofen [extracellular space] <=> 3-hydroxy S-ibuprofen [periplasm]

50. beta-glucuronidase reaction product export 3-methoxy-acetaminophen, periplasmatic
   3-methoxy-acetaminophen [cytosol] => 3-methoxy-acetaminophen [periplasm]

51. 3-methoxy-acetaminophen diffusion extracellular to periplasm
   3-methoxy-acetaminophen [extracellular space] <=> 3-methoxy-acetaminophen [periplasm]

52. 3-Hydroxy Carbamazepine Glucuronide diffusion extracellular to periplasm
   3-Hydroxy Carbamazepine Glucuronide [extracellular space] <=> 3-Hydroxy Carbamazepine Glucuronide [periplasm]

53. Glucuronate transport in via proton symport 3-Hydroxy Carbamazepine Glucuronide, periplasmatic
   3-Hydroxy Carbamazepine Glucuronide [periplasm] + proton [periplasm] => 3-Hydroxy Carbamazepine Glucuronide [cytosol] + proton [cytosol]

54. beta-glucuronidase reaction product export 3-Hydroxycarbamazepine, periplasmatic
   3-Hydroxycarbamazepine [cytosol] => 3-Hydroxycarbamazepine [periplasm]

55. 3-Hydroxycarbamazepine diffusion extracellular to periplasm
   3-Hydroxycarbamazepine [extracellular space] <=> 3-Hydroxycarbamazepine [periplasm]

56. 3-Hydroxydesloratadine Glucuronide diffusion extracellular to periplasm
   3-Hydroxydesloratadine Glucuronide [extracellular space] <=> 3-Hydroxydesloratadine Glucuronide [periplasm]

57. Glucuronate transport in via proton symport 3-Hydroxydesloratadine Glucuronide, periplasmatic
   3-Hydroxydesloratadine Glucuronide [periplasm] + proton [periplasm] => 3-Hydroxydesloratadine Glucuronide [cytosol] + proton [cytosol]

58. beta-glucuronidase reaction product export 3-Hydroxydesloratadine, periplasmatic
   3-Hydroxydesloratadine [cytosol] => 3-Hydroxydesloratadine [periplasm]

59. 3-Hydroxydesloratadine diffusion extracellular to periplasm
   3-Hydroxydesloratadine [extracellular space] <=> 3-Hydroxydesloratadine [periplasm]

60. 3-Hydroxy N-Desethylamiodarone Glucuronide (3-Hydroxy_MDEA_Glc) (M15) diffusion extracellular to periplasm
   3-Hydroxy N-Desethylamiodarone Glucuronide (3-Hydroxy_MDEA_Glc) (M15) [extracellular space] <=> 3-Hydroxy N-Desethylamiodarone Glucuronide (3-Hydroxy_MDEA_Glc) (M15) [periplasm]

61. Glucuronate transport in via proton symport 3-Hydroxy N-Desethylamiodarone Glucuronide (3-Hydroxy_MDEA_Glc) (M15), periplasmatic
   3-Hydroxy N-Desethylamiodarone Glucuronide (3-Hydroxy_MDEA_Glc) (M15) [periplasm] + proton [periplasm] => 3-Hydroxy N-Desethylamiodarone Glucuronide (3-Hydroxy_MDEA_Glc) (M15) [cytosol] + proton [cytosol]

62. beta-glucuronidase reaction product export 3-Hydroxy N-Desethylamiodarone (3-Hydroxy_MDEA) (M8), periplasmatic
   3-Hydroxy N-Desethylamiodarone (3-Hydroxy_MDEA) (M8) [cytosol] => 3-Hydroxy N-Desethylamiodarone (3-Hydroxy_MDEA) (M8) [periplasm]

63. 3-Hydroxy N-Desethylamiodarone (3-Hydroxy_MDEA) (M8) diffusion extracellular to periplasm
   3-Hydroxy N-Desethylamiodarone (3-Hydroxy_MDEA) (M8) [extracellular space] <=> 3-Hydroxy N-Desethylamiodarone (3-Hydroxy_MDEA) (M8) [periplasm]

64. 3-Hydroxymorphinan O-Glucuronide diffusion extracellular to periplasm
   3-Hydroxymorphinan O-Glucuronide [extracellular space] <=> 3-Hydroxymorphinan O-Glucuronide [periplasm]

65. Glucuronate transport in via proton symport 3-Hydroxymorphinan O-Glucuronide, periplasmatic
   3-Hydroxymorphinan O-Glucuronide [periplasm] + proton [periplasm] => 3-Hydroxymorphinan O-Glucuronide [cytosol] + proton [cytosol]

66. beta-glucuronidase reaction product export 3-Hydroxymorphinan, periplasmatic
   3-Hydroxymorphinan [cytosol] => 3-Hydroxymorphinan [periplasm]

67. 3-Hydroxymorphinan diffusion extracellular to periplasm
   3-Hydroxymorphinan [extracellular space] <=> 3-Hydroxymorphinan [periplasm]

68. 4-Aminobutanoate diffusion extracellular to periplasm
   4-Aminobutanoate [extracellular space] <=> 4-Aminobutanoate [periplasm]

69. 4-aminobutyrate reversible transport in via proton symport, irreversible, periplasmatic
   4-Aminobutanoate [periplasm] + proton [periplasm] => 4-Aminobutanoate [cytosol] + proton [cytosol]

70. 4-aminobutyrate/glutamate antiport, periplasmatic
   4-Aminobutanoate [cytosol] + L-glutamate [periplasm] <=> 4-Aminobutanoate [periplasm] + L-glutamate [cytosol]

71. 4-Aminobenzoate diffusion extracellular to periplasm
   4-Aminobenzoate [extracellular space] <=> 4-Aminobenzoate [periplasm]

72. 4-aminobenzoic acid transport via proton symport, periplasmatic
   4-Aminobenzoate [periplasm] + proton [periplasm] => 4-Aminobenzoate [cytosol] + proton [cytosol]

73. 4-Dehydroxytempol 1-O-Glucuronide diffusion extracellular to periplasm
   4-Dehydroxytempol 1-O-Glucuronide [extracellular space] <=> 4-Dehydroxytempol 1-O-Glucuronide [periplasm]

74. Glucuronate transport in via proton symport 4-Dehydroxytempol 1-O-Glucuronide, periplasmatic
   4-Dehydroxytempol 1-O-Glucuronide [periplasm] + proton [periplasm] => 4-Dehydroxytempol 1-O-Glucuronide [cytosol] + proton [cytosol]

75. beta-glucuronidase reaction product export 4-Dehydroxytempol, periplasmatic
   4-Dehydroxytempol [cytosol] => 4-Dehydroxytempol [periplasm]

76. 4-Dehydroxytempol diffusion extracellular to periplasm
   4-Dehydroxytempol [extracellular space] <=> 4-Dehydroxytempol [periplasm]

77. 4-OH-midazolam-glucuronide diffusion extracellular to periplasm
   4-OH-midazolam-glucuronide [extracellular space] <=> 4-OH-midazolam-glucuronide [periplasm]

78. Glucuronate transport in via proton symport 4-OH-midazolam-glucuronide, periplasmatic
   4-OH-midazolam-glucuronide [periplasm] + proton [periplasm] => 4-OH-midazolam-glucuronide [cytosol] + proton [cytosol]

79. beta-glucuronidase reaction product export 4-OH-midazolam, periplasmatic
   4-OH-midazolam [cytosol] => 4-OH-midazolam [periplasm]

80. 4-OH-midazolam diffusion extracellular to periplasm
   4-OH-midazolam [extracellular space] <=> 4-OH-midazolam [periplasm]

81. 4-Hydroxydiclofenac Glucuronide diffusion extracellular to periplasm
   4-Hydroxydiclofenac Glucuronide [extracellular space] <=> 4-Hydroxydiclofenac Glucuronide [periplasm]

82. Glucuronate transport in via proton symport 4-Hydroxydiclofenac Glucuronide, periplasmatic
   4-Hydroxydiclofenac Glucuronide [periplasm] + proton [periplasm] => 4-Hydroxydiclofenac Glucuronide [cytosol] + proton [cytosol]

83. beta-glucuronidase reaction product export 4-Hydroxydiclofenac, periplasmatic
   4-Hydroxydiclofenac [cytosol] => 4-Hydroxydiclofenac [periplasm]

84. 4-Hydroxydiclofenac diffusion extracellular to periplasm
   4-Hydroxydiclofenac [extracellular space] <=> 4-Hydroxydiclofenac [periplasm]

85. 4-Hydroxybenzyl Ketoprofen Glucuronide diffusion extracellular to periplasm
   4-Hydroxybenzyl Ketoprofen Glucuronide [extracellular space] <=> 4-Hydroxybenzyl Ketoprofen Glucuronide [periplasm]

86. Glucuronate transport in via proton symport 4-Hydroxybenzyl Ketoprofen Glucuronide, periplasmatic
   4-Hydroxybenzyl Ketoprofen Glucuronide [periplasm] + proton [periplasm] => 4-Hydroxybenzyl Ketoprofen Glucuronide [cytosol] + proton [cytosol]

87. beta-glucuronidase reaction product export 4-Hydroxybenzyl Ketoprofen, periplasmatic
   4-Hydroxybenzyl Ketoprofen [cytosol] => 4-Hydroxybenzyl Ketoprofen [periplasm]

88. 4-Hydroxybenzyl Ketoprofen diffusion extracellular to periplasm
   4-Hydroxybenzyl Ketoprofen [extracellular space] <=> 4-Hydroxybenzyl Ketoprofen [periplasm]

89. 4-Hydroxy Levamisole Glucuronide diffusion extracellular to periplasm
   4-Hydroxy Levamisole Glucuronide [extracellular space] <=> 4-Hydroxy Levamisole Glucuronide [periplasm]

90. Glucuronate transport in via proton symport 4-Hydroxy Levamisole Glucuronide, periplasmatic
   4-Hydroxy Levamisole Glucuronide [periplasm] + proton [periplasm] => 4-Hydroxy Levamisole Glucuronide [cytosol] + proton [cytosol]

91. beta-glucuronidase reaction product export 4-Hydroxy Levamisole (M1), periplasmatic
   4-Hydroxy Levamisole (M1) [cytosol] => 4-Hydroxy Levamisole (M1) [periplasm]

92. 4-Hydroxy Levamisole (M1) diffusion extracellular to periplasm
   4-Hydroxy Levamisole (M1) [extracellular space] <=> 4-Hydroxy Levamisole (M1) [periplasm]

93. 4-Hydroxymethamphetamine Glucuronide diffusion extracellular to periplasm
   4-Hydroxymethamphetamine Glucuronide [extracellular space] <=> 4-Hydroxymethamphetamine Glucuronide [periplasm]

94. Glucuronate transport in via proton symport 4-Hydroxymethamphetamine Glucuronide, periplasmatic
   4-Hydroxymethamphetamine Glucuronide [periplasm] + proton [periplasm] => 4-Hydroxymethamphetamine Glucuronide [cytosol] + proton [cytosol]

95. beta-glucuronidase reaction product export 4-Hydroxymethamphetamine, periplasmatic
   4-Hydroxymethamphetamine [cytosol] => 4-Hydroxymethamphetamine [periplasm]

96. 4-Hydroxymethamphetamine diffusion extracellular to periplasm
   4-Hydroxymethamphetamine [extracellular space] <=> 4-Hydroxymethamphetamine [periplasm]

97. 4-Hydroxypropranolol Glucuronide diffusion extracellular to periplasm
   4-Hydroxypropranolol Glucuronide [extracellular space] <=> 4-Hydroxypropranolol Glucuronide [periplasm]

98. Glucuronate transport in via proton symport 4-Hydroxypropranolol Glucuronide, periplasmatic
   4-Hydroxypropranolol Glucuronide [periplasm] + proton [periplasm] => 4-Hydroxypropranolol Glucuronide [cytosol] + proton [cytosol]

99. beta-glucuronidase reaction product export 4-Hydroxypropanolol, periplasmatic
   4-Hydroxypropanolol [cytosol] => 4-Hydroxypropanolol [periplasm]

100. 4-Hydroxypropanolol diffusion extracellular to periplasm
   4-Hydroxypropanolol [extracellular space] <=> 4-Hydroxypropanolol [periplasm]

101. 4-Hydroxy Triazolam Glucuronide diffusion extracellular to periplasm
   4-Hydroxy Triazolam Glucuronide [extracellular space] <=> 4-Hydroxy Triazolam Glucuronide [periplasm]

102. Glucuronate transport in via proton symport 4-Hydroxy Triazolam Glucuronide, periplasmatic
   4-Hydroxy Triazolam Glucuronide [periplasm] + proton [periplasm] => 4-Hydroxy Triazolam Glucuronide [cytosol] + proton [cytosol]

103. beta-glucuronidase reaction product export 4-Hydroxytriazolam, periplasmatic
   4-Hydroxytriazolam [cytosol] => 4-Hydroxytriazolam [periplasm]

104. 4-Hydroxytriazolam diffusion extracellular to periplasm
   4-Hydroxytriazolam [extracellular space] <=> 4-Hydroxytriazolam [periplasm]

105. 4-Hydroxyvoriconazole Glucuronide diffusion extracellular to periplasm
   4-Hydroxyvoriconazole Glucuronide [extracellular space] <=> 4-Hydroxyvoriconazole Glucuronide [periplasm]

106. Glucuronate transport in via proton symport 4-Hydroxyvoriconazole Glucuronide, periplasmatic
   4-Hydroxyvoriconazole Glucuronide [periplasm] + proton [periplasm] => 4-Hydroxyvoriconazole Glucuronide [cytosol] + proton [cytosol]

107. beta-glucuronidase reaction product export 4-Hydroxyvoriconazole, periplasmatic
   4-Hydroxyvoriconazole [cytosol] => 4-Hydroxyvoriconazole [periplasm]

108. 4-Hydroxyvoriconazole diffusion extracellular to periplasm
   4-Hydroxyvoriconazole [extracellular space] <=> 4-Hydroxyvoriconazole [periplasm]

109. 5-aminosalicylic acid (Mesalamine) diffusion extracellular to periplasm
   5-Aminosalicylic Acid (Mesalamine) [extracellular space] <=> 5-Aminosalicylic Acid (Mesalamine) [periplasm]

110. 5-aminosalicylic acid permease, periplasmatic
   5-Aminosalicylic Acid (Mesalamine) [periplasm] <=> 5-Aminosalicylic Acid (Mesalamine) [cytosol]

111. 5-Fluorouracil diffusion extracellular to periplasm
   5-Fluorouracil [extracellular space] <=> 5-Fluorouracil [periplasm]

112. 5-Fluorouracil transport via Faciliated Diffusion, periplasmatic
   5-Fluorouracil [periplasm] <=> 5-Fluorouracil [cytosol]

113. 5-Methyltetrahydrofolate diffusion extracellular to periplasm
   5-Methyltetrahydrofolate [extracellular space] <=> 5-Methyltetrahydrofolate [periplasm]

114. 5-hydroxy-fluvastatin-glucuronide diffusion extracellular to periplasm
   5-hydroxy-fluvastatin-glucuronide [extracellular space] <=> 5-hydroxy-fluvastatin-glucuronide [periplasm]

115. Glucuronate transport in via proton symport 5-hydroxy-fluvastatin-glucuronide, periplasmatic
   5-hydroxy-fluvastatin-glucuronide [periplasm] + proton [periplasm] => 5-hydroxy-fluvastatin-glucuronide [cytosol] + proton [cytosol]

116. beta-glucuronidase reaction product export 5-hydroxy-fluvastatin, periplasmatic
   5-hydroxy-fluvastatin [cytosol] => 5-hydroxy-fluvastatin [periplasm]

117. 5-hydroxy-fluvastatin diffusion extracellular to periplasm
   5-hydroxy-fluvastatin [extracellular space] <=> 5-hydroxy-fluvastatin [periplasm]

118. 5-Hydroxy-Sulfapyridine-O-Glucuronide diffusion extracellular to periplasm
   5-Hydroxy-Sulfapyridine-O-Glucuronide [extracellular space] <=> 5-Hydroxy-Sulfapyridine-O-Glucuronide [periplasm]

119. Glucuronate transport in via proton symport 5-Hydroxy-Sulfapyridine-O-Glucuronide, periplasmatic
   5-Hydroxy-Sulfapyridine-O-Glucuronide [periplasm] + proton [periplasm] => 5-Hydroxy-Sulfapyridine-O-Glucuronide [cytosol] + proton [cytosol]

120. beta-glucuronidase reaction product export 5-Hydroxy-Sulfapyridine, periplasmatic
   5-Hydroxy-Sulfapyridine [cytosol] => 5-Hydroxy-Sulfapyridine [periplasm]

121. 5-Hydroxy-Sulfapyridine diffusion extracellular to periplasm
   5-Hydroxy-Sulfapyridine [extracellular space] <=> 5-Hydroxy-Sulfapyridine [periplasm]

122. 6-beta-OH-gliclazide-glucuronide diffusion extracellular to periplasm
   6-beta-OH-gliclazide-glucuronide [extracellular space] <=> 6-beta-OH-gliclazide-glucuronide [periplasm]

123. Glucuronate transport in via proton symport 6-beta-OH-gliclazide-glucuronide, periplasmatic
   6-beta-OH-gliclazide-glucuronide [periplasm] + proton [periplasm] => 6-beta-OH-gliclazide-glucuronide [cytosol] + proton [cytosol]

124. beta-glucuronidase reaction product export 6-beta-OH-gliclazide, periplasmatic
   6-beta-OH-gliclazide [cytosol] => 6-beta-OH-gliclazide [periplasm]

125. 6-beta-OH-gliclazide diffusion extracellular to periplasm
   6-beta-OH-gliclazide [extracellular space] <=> 6-beta-OH-gliclazide [periplasm]

126. 6-hydroxy-fluvastatin-glucuronide diffusion extracellular to periplasm
   6-hydroxy-fluvastatin-glucuronide [extracellular space] <=> 6-hydroxy-fluvastatin-glucuronide [periplasm]

127. Glucuronate transport in via proton symport 6-hydroxy-fluvastatin-glucuronide, periplasmatic
   6-hydroxy-fluvastatin-glucuronide [periplasm] + proton [periplasm] => 6-hydroxy-fluvastatin-glucuronide [cytosol] + proton [cytosol]

128. beta-glucuronidase reaction product export 6-hydroxy-fluvastatin, periplasmatic
   6-hydroxy-fluvastatin [cytosol] => 6-hydroxy-fluvastatin [periplasm]

129. 6-hydroxy-fluvastatin diffusion extracellular to periplasm
   6-hydroxy-fluvastatin [extracellular space] <=> 6-hydroxy-fluvastatin [periplasm]

130. 7-Aminoclonazepam diffusion extracellular to periplasm
   7-Aminoclonazepam [extracellular space] <=> 7-Aminoclonazepam [periplasm]

131. 7-beta-OH-gliclazide-glucuronide diffusion extracellular to periplasm
   7-beta-OH-gliclazide-glucuronide [extracellular space] <=> 7-beta-OH-gliclazide-glucuronide [periplasm]

132. Glucuronate transport in via proton symport (in),7-beta-OH-gliclazide-glucuronide, periplasmatic
   7-beta-OH-gliclazide-glucuronide [periplasm] + proton [periplasm] => 7-beta-OH-gliclazide-glucuronide [cytosol] + proton [cytosol]

133. beta-glucuronidase reaction product export,7-beta-OH-gliclazide, periplasmatic
   7-beta-OH-gliclazide [cytosol] => 7-beta-OH-gliclazide [periplasm]

134. 7-beta-OH-gliclazide diffusion extracellular to periplasm
   7-beta-OH-gliclazide [extracellular space] <=> 7-beta-OH-gliclazide [periplasm]

135. 7-Dehydrochenodeoxycholate diffusion extracellular to periplasm
   7-Dehydrochenodeoxycholate [extracellular space] <=> 7-Dehydrochenodeoxycholate [periplasm]

136. 3alpha,12alpha-Dihydroxy-7-oxo-5beta-cholanate diffusion extracellular to periplasm
   3alpha,12alpha-Dihydroxy-7-oxo-5beta-cholanate [extracellular space] <=> 3alpha,12alpha-Dihydroxy-7-oxo-5beta-cholanate [periplasm]

137. Bile acid transport, 7-Dehydrocholate, periplasmatic
   3alpha,12alpha-Dihydroxy-7-oxo-5beta-cholanate [periplasm] + proton [periplasm] <=> 3alpha,12alpha-Dihydroxy-7-oxo-5beta-cholanate [cytosol] + proton [cytosol]

138. 7-hydroxy-Efavirenz Glucuronide diffusion extracellular to periplasm
   7-hydroxy-Efavirenz Glucuronide [extracellular space] <=> 7-hydroxy-Efavirenz Glucuronide [periplasm]

139. Glucuronate transport in via proton symport 7-hydroxy-Efavirenz Glucuronide, periplasmatic
   7-hydroxy-Efavirenz Glucuronide [periplasm] + proton [periplasm] => 7-hydroxy-Efavirenz Glucuronide [cytosol] + proton [cytosol]

140. beta-glucuronidase reaction product export 7-hydroxy-Efavirenz, periplasmatic
   7-hydroxy-Efavirenz [cytosol] => 7-hydroxy-Efavirenz [periplasm]

141. 7-hydroxy-Efavirenz diffusion extracellular to periplasm
   7-hydroxy-Efavirenz [extracellular space] <=> 7-hydroxy-Efavirenz [periplasm]

142. 8,14-Dihydroxyefavirenz Glucuronide diffusion extracellular to periplasm
   8,14-Dihydroxyefavirenz Glucuronide [extracellular space] <=> 8,14-Dihydroxyefavirenz Glucuronide [periplasm]

143. Glucuronate transport in via proton symport 8 14-Dihydroxyefavirenz Glucuronide, periplasmatic
   8,14-Dihydroxyefavirenz Glucuronide [periplasm] + proton [periplasm] => 8,14-Dihydroxyefavirenz Glucuronide [cytosol] + proton [cytosol]

144. beta-glucuronidase reaction product export 8 14-Dihydroxyefavirenz, periplasmatic
   8,14-Dihydroxyefavirenz [cytosol] => 8,14-Dihydroxyefavirenz [periplasm]

145. 8,14-Dihydroxyefavirenz diffusion extracellular to periplasm
   8,14-Dihydroxyefavirenz [extracellular space] <=> 8,14-Dihydroxyefavirenz [periplasm]

146. 8-hydroxy-Efavirenz Glucuronide diffusion extracellular to periplasm
   8-hydroxy-Efavirenz Glucuronide [extracellular space] <=> 8-hydroxy-Efavirenz Glucuronide [periplasm]

147. Glucuronate transport in via proton symport 8-hydroxy-Efavirenz Glucuronide, periplasmatic
   8-hydroxy-Efavirenz Glucuronide [periplasm] + proton [periplasm] => 8-hydroxy-Efavirenz Glucuronide [cytosol] + proton [cytosol]

148. beta-glucuronidase reaction product export 8-hydroxy-Efavirenz, periplasmatic
   8-hydroxy-Efavirenz [cytosol] => 8-hydroxy-Efavirenz [periplasm]

149. 8-hydroxy-Efavirenz diffusion extracellular to periplasm
   8-hydroxy-Efavirenz [extracellular space] <=> 8-hydroxy-Efavirenz [periplasm]

150. N-Acetyl-5-Aminosalicylic Acid permease, periplasmatic
   N-Acetyl-5-Aminosalicylic Acid [cytosol] <=> N-Acetyl-5-Aminosalicylic Acid [periplasm]

151. N-Acetyl-5-Aminosalicylic Acid diffusion extracellular to periplasm
   N-Acetyl-5-Aminosalicylic Acid [extracellular space] <=> N-Acetyl-5-Aminosalicylic Acid [periplasm]

152. acetoacetate diffusion extracellular to periplasm
   Acetoacetate [extracellular space] <=> Acetoacetate [periplasm]

153. Acetoacetate Transport via Proton Symport, periplasmatic
   Acetoacetate [periplasm] + proton [periplasm] <=> Acetoacetate [cytosol] + proton [cytosol]

154. acetaldehyde diffusion extracellular to periplasm
   Acetaldehyde [extracellular space] <=> Acetaldehyde [periplasm]

155. Acetaldehyde Reversible Transport, periplasmatic
   Acetaldehyde [periplasm] <=> Acetaldehyde [cytosol]

156. N-acetyl-D-glucosamine diffusion extracellular to periplasm
   N-acetyl-D-glucosamine [extracellular space] <=> N-acetyl-D-glucosamine [periplasm]

157. N-Acetyl-D-glucosamine transport via PEP:Pyr PTS, periplasmatic
   N-acetyl-D-glucosamine [periplasm] + Phosphoenolpyruvate [cytosol] => N-acetyl-D-glucosamine 6-phosphate(2-) [cytosol] + Pyruvate [cytosol]

158. N-Acetylisoniazid permease, periplasmatic
   N-Acetylisoniazid [cytosol] <=> N-Acetylisoniazid [periplasm]

159. N-Acetylisoniazid diffusion extracellular to periplasm
   N-Acetylisoniazid [extracellular space] <=> N-Acetylisoniazid [periplasm]

160. Acetaminophen glucuronide diffusion extracellular to periplasm
   Acetaminophen glucuronide [extracellular space] <=> Acetaminophen glucuronide [periplasm]

161. Glucuronate transport in via proton symport Acetaminophen glucuronide, periplasmatic
   Acetaminophen glucuronide [periplasm] + proton [periplasm] => Acetaminophen glucuronide [cytosol] + proton [cytosol]

162. Acetaminophen Glucuronide diffusion extracellular to periplasm
   Acetaminophen Glucuronide [extracellular space] <=> Acetaminophen Glucuronide [periplasm]

163. Glucuronate transport in via proton symport Acetaminophen Glucuronide, periplasmatic
   Acetaminophen Glucuronide [periplasm] + proton [periplasm] => Acetaminophen Glucuronide [cytosol] + proton [cytosol]

164. beta-glucuronidase reaction product export Acetaminophen, periplasmatic
   acetaminophen/ paracetamol [cytosol] => acetaminophen/ paracetamol [periplasm]

165. acetaminophen/ paracetamol diffusion extracellular to periplasm
   acetaminophen/ paracetamol [extracellular space] <=> acetaminophen/ paracetamol [periplasm]

166. Acetyl 4-Aminobenzoylglycine Glucuronide diffusion extracellular to periplasm
   Acetyl 4-Aminobenzoylglycine Glucuronide [extracellular space] <=> Acetyl 4-Aminobenzoylglycine Glucuronide [periplasm]

167. Glucuronate transport in via proton symport Acetyl 4-Aminobenzoylglycine Glucuronide, periplasmatic
   Acetyl 4-Aminobenzoylglycine Glucuronide [periplasm] + proton [periplasm] => Acetyl 4-Aminobenzoylglycine Glucuronide [cytosol] + proton [cytosol]

168. beta-glucuronidase reaction product export Acetyl 4-Aminobenzoylglycine, periplasmatic
   Acetyl 4-Aminobenzoylglycine [cytosol] => Acetyl 4-Aminobenzoylglycine [periplasm]

169. Acetyl 4-Aminobenzoylglycine diffusion extracellular to periplasm
   Acetyl 4-Aminobenzoylglycine [extracellular space] <=> Acetyl 4-Aminobenzoylglycine [periplasm]

170. acetate diffusion extracellular to periplasm
   Acetate [extracellular space] <=> Acetate [periplasm]

171. acetate transporter, periplasmatic
   Acetate [periplasm] <=> Acetate [cytosol]

172. Adenosine diffusion extracellular to periplasm
   Adenosine [extracellular space] <=> Adenosine [periplasm]

173. Adenosine Transport Cnt3, periplasmatic
   Adenosine [periplasm] + proton [periplasm] <=> Adenosine [cytosol] + proton [cytosol]

174. Adenosylcobalamin diffusion extracellular to periplasm
   Adenosylcobalamin [extracellular space] <=> Adenosylcobalamin [periplasm]

175. Adenosylcobalamin transport via ABC system, periplasmatic
   Adenosylcobalamin [periplasm] + ATP [cytosol] + Water [cytosol] => Adenosylcobalamin [cytosol] + ADP [cytosol] + proton [cytosol] + hydrogenphosphate [cytosol]

176. Release of B12 by SIMPle Diffusion, periplasmatic
   Adenosylcobalamin [cytosol] => Adenosylcobalamin [periplasm]

177. 2-Oxoglutarate diffusion extracellular to periplasm
   2-Oxoglutarate [extracellular space] <=> 2-Oxoglutarate [periplasm]

178. 2-oxoglutarate reversible transport via symport, periplasmatic
   2-Oxoglutarate [periplasm] + proton [periplasm] <=> 2-Oxoglutarate [cytosol] + proton [cytosol]

179. L-alanyl-L-aspartate diffusion extracellular to periplasm
   L-alanyl-L-aspartate [extracellular space] <=> L-alanyl-L-aspartate [periplasm]

180. L-alanyl-L-aspartate transport via ABC system, periplasmatic
   L-alanyl-L-aspartate [periplasm] + ATP [cytosol] + Water [cytosol] => ADP [cytosol] + L-alanyl-L-aspartate [cytosol] + proton [cytosol] + hydrogenphosphate [cytosol]

181. L-alanyl-L-glutamine diffusion extracellular to periplasm
   L-alanyl-L-glutamine [extracellular space] <=> L-alanyl-L-glutamine [periplasm]

182. L-alanyl-L-glutamine transport via ABC system, periplasmatic
   L-alanyl-L-glutamine [periplasm] + ATP [cytosol] + Water [cytosol] => ADP [cytosol] + L-alanyl-L-glutamine [cytosol] + proton [cytosol] + hydrogenphosphate [cytosol]

183. L-alanyl-L-glutamate diffusion extracellular to periplasm
   L-alanyl-L-glutamate [extracellular space] <=> L-alanyl-L-glutamate [periplasm]

184. L-alanyl-L-glutamate transport via ABC system, periplasmatic
   L-alanyl-L-glutamate [periplasm] + ATP [cytosol] + Water [cytosol] => ADP [cytosol] + L-alanyl-L-glutamate [cytosol] + proton [cytosol] + hydrogenphosphate [cytosol]

185. L-alanylglycine diffusion extracellular to periplasm
   L-alanylglycine [extracellular space] <=> L-alanylglycine [periplasm]

186. L-alanylglycine transport via ABC system, periplasmatic
   L-alanylglycine [periplasm] + ATP [cytosol] + Water [cytosol] => ADP [cytosol] + L-alanylglycine [cytosol] + proton [cytosol] + hydrogenphosphate [cytosol]

187. L-alanyl-L-histidine diffusion extracellular to periplasm
   L-alanyl-L-histidine [extracellular space] <=> L-alanyl-L-histidine [periplasm]

188. L-alanyl-L-histidine transport via ABC system, periplasmatic
   L-alanyl-L-histidine [periplasm] + ATP [cytosol] + Water [cytosol] => ADP [cytosol] + L-alanyl-L-histidine [cytosol] + proton [cytosol] + hydrogenphosphate [cytosol]

189. L-alanyl-L-leucine diffusion extracellular to periplasm
   L-alanyl-L-leucine [extracellular space] <=> L-alanyl-L-leucine [periplasm]

190. L-alanyl-L-leucine transport via ABC system, periplasmatic
   L-alanyl-L-leucine [periplasm] + ATP [cytosol] + Water [cytosol] => ADP [cytosol] + L-alanyl-L-leucine [cytosol] + proton [cytosol] + hydrogenphosphate [cytosol]

191. L-alanyl-L-threonine diffusion extracellular to periplasm
   L-alanyl-L-threonine [extracellular space] <=> L-alanyl-L-threonine [periplasm]

192. L-alanyl-L-threonine transport via ABC system, periplasmatic
   L-alanyl-L-threonine [periplasm] + ATP [cytosol] + Water [cytosol] => ADP [cytosol] + L-alanyl-L-threonine [cytosol] + proton [cytosol] + hydrogenphosphate [cytosol]

193. D-alanine diffusion extracellular to periplasm
   D-alanine [extracellular space] <=> D-alanine [periplasm]

194. D-Alanine Transport via Proton Symport, periplasmatic
   D-alanine [periplasm] + proton [periplasm] <=> D-alanine [cytosol] + proton [cytosol]

195. L-alanine diffusion extracellular to periplasm
   L-alanine [extracellular space] <=> L-alanine [periplasm]

196. Transport of Alanine via Pat4, periplasmatic
   L-alanine [periplasm] <=> L-alanine [cytosol]

197. L-alanine transport in via proton symport, periplasmatic
   L-alanine [periplasm] + proton [periplasm] => L-alanine [cytosol] + proton [cytosol]

198. Allantoin diffusion extracellular to periplasm
   Allantoin [extracellular space] <=> Allantoin [periplasm]

199. Allatoin transport in via proton symport, periplasmatic
   Allantoin [periplasm] + proton [periplasm] <=> Allantoin [cytosol] + proton [cytosol]

200. 4-Hydroxyalprazolam Glucuronide diffusion extracellular to periplasm
   4-Hydroxyalprazolam Glucuronide [extracellular space] <=> 4-Hydroxyalprazolam Glucuronide [periplasm]

201. Glucuronate transport in via proton symport 4-Hydroxyalprazolam Glucuronide, periplasmatic
   4-Hydroxyalprazolam Glucuronide [periplasm] + proton [periplasm] => 4-Hydroxyalprazolam Glucuronide [cytosol] + proton [cytosol]

202. beta-glucuronidase reaction product export 4-Hydroxyalprazolam, periplasmatic
   4-Hydroxyalprazolam [cytosol] => 4-Hydroxyalprazolam [periplasm]

203. 4-Hydroxyalprazolam diffusion extracellular to periplasm
   4-Hydroxyalprazolam [extracellular space] <=> 4-Hydroxyalprazolam [periplasm]

204. Alpha-Hydroxyalprazolam Glucuronide diffusion extracellular to periplasm
   Alpha-Hydroxyalprazolam Glucuronide [extracellular space] <=> Alpha-Hydroxyalprazolam Glucuronide [periplasm]

205. Glucuronate transport in via proton symport Alpha-Hydroxyalprazolam Glucuronide, periplasmatic
   Alpha-Hydroxyalprazolam Glucuronide [periplasm] + proton [periplasm] => Alpha-Hydroxyalprazolam Glucuronide [cytosol] + proton [cytosol]

206. beta-glucuronidase reaction product export Alpha-Hydroxyalprazolam, periplasmatic
   Alpha-Hydroxyalprazolam [cytosol] => Alpha-Hydroxyalprazolam [periplasm]

207. Alpha-Hydroxyalprazolam diffusion extracellular to periplasm
   Alpha-Hydroxyalprazolam [extracellular space] <=> Alpha-Hydroxyalprazolam [periplasm]

208. Desmethylalfentanil Glucuronide (AM14 Glucuronide) diffusion extracellular to periplasm
   Desmethylalfentanil Glucuronide (AM14 Glucuronide) [extracellular space] <=> Desmethylalfentanil Glucuronide (AM14 Glucuronide) [periplasm]

209. Glucuronate transport in via proton symport Desmethylalfentanil Glucuronide (AM14 Glucuronide), periplasmatic
   Desmethylalfentanil Glucuronide (AM14 Glucuronide) [periplasm] + proton [periplasm] => Desmethylalfentanil Glucuronide (AM14 Glucuronide) [cytosol] + proton [cytosol]

210. beta-glucuronidase reaction product export Desmethylalfentanil (AM14), periplasmatic
   Desmethylalfentanil (AM14) [cytosol] => Desmethylalfentanil (AM14) [periplasm]

211. Desmethylalfentanil (AM14) diffusion extracellular to periplasm
   Desmethylalfentanil (AM14) [extracellular space] <=> Desmethylalfentanil (AM14) [periplasm]

212. beta-glucuronidase reaction product export AM1c (cyclosporine), periplasmatic
   AM1c (cyclosporine) [cytosol] => AM1c (cyclosporine) [periplasm]

213. AM1c (cyclosporine) diffusion extracellular to periplasm
   AM1c (cyclosporine) [extracellular space] <=> AM1c (cyclosporine) [periplasm]

214. AM1c-glucuronide (cyclosporine) diffusion extracellular to periplasm
   AM1c-glucuronide (cyclosporine) [extracellular space] <=> AM1c-glucuronide (cyclosporine) [periplasm]